AGORA2 Escherichia coli DEC13D: Tryptophan metabolism
Organism: Escherichia coli DEC13D
19 reactions and 28 genes.

1. 5-Hydroxy-L-Tryptophan Decarboxy-Lyase (5HLTDL), EC 4.1.1.28
   5-hydroxy-L-tryptophan + H+ => CO2 + Serotonin  (cytosol)
   Genes: BE23_RS02645 or WP_001005579.1

2. 5-Hydroxykynurenamine Decarboxy-Lyase (5HXKYNDCL), EC 4.1.1.28
   5-hydroxykynurenine + H+ => 5-Hydroxykynurenamine + CO2  (cytosol)
   Genes: BE23_RS02645 or WP_001005579.1

3. Acetyl Coenzyme A C-Acetyltransferase (ACACT1r), EC 2.3.1.9
   2 Acetyl-CoA <=> Acetoacetyl-CoA + CoA  (cytosol)
   Genes: (BE23_RS11495 or BE23_RS03440 or WP_000531936.1 or BE23_RS10670 or WP_000438742.1) or (BE23_RS08425 or BE23_RS10670 or BE23_RS11495 or BE23_RS03440 or WP_000656029.1 or WP_000786521.1)

4. anthranilate synthase (ANS), EC 4.1.3.27
   chorismate + L-glutamine => anthranilate + L-glutamate + H+ + Pyruvate  (cytosol)
   Genes: 868199.3.1500_2_5.peg or 868199.3.1501_1.peg

5. anthranilate phosphoribosyltransferase (ANPRT), EC 2.4.2.18
   anthranilate + 5-Phospho-alpha-D-ribose 1-diphosphate => Diphosphate + N-(5-Phospho-D-ribosyl)anthranilate  (cytosol)
   Genes: 868199.3.1500_2_5.peg

6. phosphoribosylanthranilate isomerase (PRAI), EC 5.3.1.24
   N-(5-Phospho-D-ribosyl)anthranilate <=> 1-(2-Carboxyphenylamino)-1-deoxy-D-ribulose 5-phosphate  (cytosol)
   Genes: 868199.3.1499_9_6.peg

7. indole-3-glycerol-phosphate synthase (IGPS), EC 4.1.1.48
   1-(2-Carboxyphenylamino)-1-deoxy-D-ribulose 5-phosphate + H+ => C-(3-Indolyl)-glycerol 3-phosphate + CO2 + H2O  (cytosol)
   Genes: 868199.3.1499_9_6.peg

8. tryptophan synthase (indoleglycerol phosphate) (TRPS1), EC 4.2.1.20
   C-(3-Indolyl)-glycerol 3-phosphate + L-serine => Glyceraldehyde 3-phosphate + H2O + L-tryptophan  (cytosol)
   Genes: 868199.3.1497_10.peg or 868199.3.1498_11.peg

9. (1S,2R)-1-C-(indol-3-yl)glycerol 3-phosphate (TRPS3r), EC 4.2.1.20
   C-(3-Indolyl)-glycerol 3-phosphate <=> Glyceraldehyde 3-phosphate + Indole  (cytosol)
   Genes: (BE23_RS16225 and BE23_RS16220) or BE23_RS21190

10. tryptophan synthase (indole) (TRPS2), EC 4.2.1.122, 4.2.1.20
   Indole + L-serine => H2O + L-tryptophan  (cytosol)
   Genes: (BE23_RS16220 and BE23_RS16225) or BE23_RS21190

11. L-Tryptophan Decarboxy-Lyase (LTDCL), EC 4.1.1.28
   H+ + L-tryptophan => CO2 + Tryptamine  (cytosol)
   Genes: BE23_RS02645 or WP_001005579.1

12. Tryptamine:Oxygen Oxidoreductase (Deaminating) (Flavin-Containing) (TRYPTAOX), EC 1.4.3.22, 1.4.3.4, 1.4.3.6
   H2O + O2 + Tryptamine => Hydrogen peroxide + indol-3-ylacetaldehyde + Ammonium  (cytosol)

13. Aldehyde Dehydrogenase (Indole-3-Acetaldehyde, NAD) (ALDD20x), EC 1.2.1.3
   H2O + indol-3-ylacetaldehyde + NAD+ => 2 H+ + indole-3-acetate + NADH  (cytosol)

14. Tryptophanase (L-tryptophan) irreversible (TRPAS2i)
   H2O + L-tryptophan => Indole + Ammonium + Pyruvate  (cytosol)

15. anthranilate synthase 2 (ANS2), EC 4.1.3.27
   chorismate + Ammonium => anthranilate + H2O + H+ + Pyruvate  (cytosol)
   Genes: (BE23_RS16205 and BE23_RS16210) or (WP_000052173.1 or BE23_RS21355)

16. 5-(2-Formylethyl)-4,6-dihydroxypicolinate: NADP+ Oxidoreductase (FEDHPNTOR)
   5-(beta-Formylethyl)-4,6-dihydroxypicolinate + H2O + NADP+ <=> 5-(beta-Carboxyethyl)-4,6-dihydroxypicolinate + 2 H+ + NADPH  (cytosol)
   Genes: WP_001289162.1 or WP_000799956.1 or BE23_RS05530

17. 5-(2-Formylethyl)-4,6-dihydroxypicolinate: NAD+ Oxidoreductase (FEDHPOR)
   5-(beta-Formylethyl)-4,6-dihydroxypicolinate + H2O + NAD+ <=> 5-(beta-Carboxyethyl)-4,6-dihydroxypicolinate + 2 H+ + NADH  (cytosol)
   Genes: WP_001289162.1 or WP_000799956.1 or BE23_RS05530

18. Catalase (HMR_4227), EC 1.11.1.6
   2 3-hydroxyanthranilate + 4 O2 => Cinnavalininate + 2 Hydrogen peroxide + 4 H+ + 2 superoxide  (cytosol)
   Genes: BE23_RS02710 or BE23_RS14345

19. Picolinic Acid Decarboxylase (PCLAD), EC 4.1.1.45
   cis,cis-2-amino-3-(3-oxoprop-1-enyl)but-2-enedioate + H+ => 2-aminomuconate 6-semialdehyde(1-) + CO2  (cytosol)
   Genes: WP_001298201.1